Path2Models BMID000000140263: Reactions with no subsystem (part 2 of 5)
Organism: Bacillus cereus NC7401
704 reactions and 571 genes.

145. MNXR64012_i, EC 1.1.1.100
   H(+) + a cis-delta19-3-oxo-C38:1-[acp] + NADPH <=> a cis-delta19-3-hydroxyC38:1-[acp] + NADP(+)  (intracellular)
   Genes: MetaCyc_GJ71_208_MONOMER or MetaCyc_GJ71_1398_MONOMER or MetaCyc_GJ71_3472_MONOMER or MetaCyc_GJ71_3787_MONOMER or MetaCyc_GJ71_4636_MONOMER

146. MNXR62516_i, EC 1.2.1.-
   H(+) + H(+) + apo-4'-lycopenoate + NADPH <=> apo-4'-lycopenal + H2O + NADP(+)  (intracellular)
   Genes: MetaCyc_GJ71_1367_MONOMER or MetaCyc_GJ71_2325_MONOMER or MetaCyc_GJ71_2800_MONOMER or MetaCyc_GJ71_3464_MONOMER

147. MNXR64065_i, EC 1.1.1.100
   H(+) + a cis,cis-delta15,27-3-oxo-C46:2-[acp] + NADPH <=> a cis,cis-delta15,27-3-hydroxyC46:2-[acp] + NADP(+)  (intracellular)
   Genes: MetaCyc_GJ71_208_MONOMER or MetaCyc_GJ71_1398_MONOMER or MetaCyc_GJ71_3472_MONOMER or MetaCyc_GJ71_3787_MONOMER or MetaCyc_GJ71_4636_MONOMER

148. MNXR64031_i, EC 1.1.1.100
   H(+) + a cis,cis-delta13,25-3-oxo-C44:2-[acp] + NADPH <=> a cis,cis-delta13,25-3-hydroxyC44:2-[acp] + NADP(+)  (intracellular)
   Genes: MetaCyc_GJ71_208_MONOMER or MetaCyc_GJ71_1398_MONOMER or MetaCyc_GJ71_3472_MONOMER or MetaCyc_GJ71_3787_MONOMER or MetaCyc_GJ71_4636_MONOMER

149. MNXR64059_i, EC 1.1.1.100
   H(+) + a cis,cis-delta19,37-3-oxo-C56:2-[acp] + NADPH <=> a cis,cis-delta19,37-3-hydroxy-C56:2-[acp] + NADP(+)  (intracellular)
   Genes: MetaCyc_GJ71_208_MONOMER or MetaCyc_GJ71_1398_MONOMER or MetaCyc_GJ71_3472_MONOMER or MetaCyc_GJ71_3787_MONOMER or MetaCyc_GJ71_4636_MONOMER

150. MNXR23892_i, EC 1.1.1.100
   H(+) + a 3-oxo-cis-vaccenoyl-[acp] + NADPH <=> a (R)-3-hydroxy-cis-vaccenoyl-[acp] + NADP(+)  (intracellular)
   Genes: MetaCyc_GJ71_208_MONOMER or MetaCyc_GJ71_1398_MONOMER or MetaCyc_GJ71_3472_MONOMER or MetaCyc_GJ71_3787_MONOMER or MetaCyc_GJ71_4636_MONOMER

151. MNXR23893_i, EC 4.2.1.59
   a (R)-3-hydroxy-cis-vaccenoyl-[acp] <=> a cis-vaccen-2-enoyl-[acp] + H2O  (intracellular)

152. MNXR23894_i
   H(+) + a cis-vaccen-2-enoyl-[acp] + NADPH <=> a cis-vaccenoyl-[acp] + NADP(+)  (intracellular)

153. MNXR37890_i, EC 3.1.2.14
   H(+) + cis-vaccenate + holo-[acyl-carrier protein] <=> a cis-vaccenoyl-[acp] + H2O  (intracellular)

154. MNXR22677_i
   H(+) + N-acetyl-L-2-aminoadipate 6-phosphate + NADPH <=> N-acetyl-L-2-aminoadipate semialdehyde + NADP(+) + phosphate  (intracellular)
   Genes: MetaCyc_GJ71_4155_MONOMER

155. MNXR20965_i, EC 1.1.1.100
   H(+) + a 3-oxo-cis-Δ7-tetradecenoyl-[acp] + NADPH <=> a 3R-hydroxy cis Δ7-tetradecenoyl-[acp] + NADP(+)  (intracellular)
   Genes: MetaCyc_GJ71_208_MONOMER or MetaCyc_GJ71_1398_MONOMER or MetaCyc_GJ71_3472_MONOMER or MetaCyc_GJ71_3787_MONOMER or MetaCyc_GJ71_4636_MONOMER

156. MNXR20966_i, EC 4.2.1.59
   a 3R-hydroxy cis Δ7-tetradecenoyl-[acp] <=> a trans-Δ3-cis-Δ7-tetradecenoyl-[acp] + H2O  (intracellular)

157. MNXR20971_i, EC 1.3.1.10
   H(+) + a trans-Δ3-cis-Δ9-hexadecenoyl-[acp] + NADPH <=> NADP(+) + a palmitoleoyl-[acp]  (intracellular)

158. MNXR37888_i, EC 3.1.2.14
   H2O + a palmitoleoyl-[acp] <=> H(+) + holo-[acyl-carrier protein] + palmitoleate  (intracellular)

159. MNXR38007_i, EC 2.3.1.51
   1-palmitoyl-sn-glycerol 3-phosphate + a palmitoyl-[acp] <=> dipalmitoyl phosphatidate + holo-[acyl-carrier protein]  (intracellular)

160. RXN3O-1803
   a palmitoyl-[acp] + a malonyl-[acp] <=> a 3-oxo-stearoyl-[acp] + CO(2) + holo-[acyl-carrier protein]  (intracellular)

161. MNXR23932_i, EC 1.1.1.100
   H(+) + a 3-oxo-stearoyl-[acp] + NADPH <=> a (R)-3-hydroxystearoyl-[acp] + NADP(+)  (intracellular)
   Genes: MetaCyc_GJ71_208_MONOMER or MetaCyc_GJ71_1398_MONOMER or MetaCyc_GJ71_3472_MONOMER or MetaCyc_GJ71_3787_MONOMER or MetaCyc_GJ71_4636_MONOMER

162. MNXR23933_i, EC 4.2.1.59
   a trans-octadec-2-enoyl-[acp] + H2O <=> a (R)-3-hydroxystearoyl-[acp]  (intracellular)

163. aldehyde:NADP+ oxidoreductase, EC 1.2.1.4, 1.2.1.5
   H2O + aldehyde + NADP(+) <=> 2 H(+) + NADPH + fatty acid anion  (intracellular)
   Genes: MetaCyc_GJ71_1367_MONOMER or MetaCyc_GJ71_2325_MONOMER or MetaCyc_GJ71_2800_MONOMER or MetaCyc_GJ71_3464_MONOMER

164. N-Acyl-D-amino acid amidohydrolase, EC 3.5.1.81
   H2O + a N-acyl-D-amino acid <=> fatty acid anion + a D-amino acid  (intracellular)
   Genes: MetaCyc_GJ71_4514_MONOMER

165. Carboxylic-ester hydrolase, EC 3.1.1.1
   H(+) + fatty acid anion + a primary alcohol <=> carboxylic ester + H2O  (intracellular)
   Genes: MetaCyc_GJ71_3566_MONOMER or MetaCyc_GJ71_5162_MONOMER

166. MNXR61847_i, EC 2.8.3.8
   acetate + a 2,3,4-saturated fatty acyl CoA <=> acetyl-CoA(4-) + fatty acid anion  (intracellular)
   Genes: MetaCyc_GJ71_2331_MONOMER

167. Monocarboxylic acid amide amidohydrolase, EC 3.5.1.4
   H2O + monocarboxylic acid amide <=> H(+) + NH4(+) + fatty acid anion  (intracellular)
   Genes: MetaCyc_GJ71_1946_MONOMER or MetaCyc_GJ71_2094_MONOMER

168. MNXR61872_i, EC 3.5.1.14
   H2O + an N-acylated aliphatic-L-amino acid <=> fatty acid anion + an aliphatic L-amino acid  (intracellular)
   Genes: MetaCyc_GJ71_768_MONOMER or MetaCyc_GJ71_1457_MONOMER or MetaCyc_GJ71_3595_MONOMER

169. Alkanal,reduced-FMN:oxygen oxidoreductase (1-hydroxylating, luminescing), EC 1.14.14.3
   2 H(+) + H2O + hnu + flavin mononucleotide + fatty acid anion <=> FMNH2 + aldehyde + dioxygen  (intracellular)
   Genes: MetaCyc_GJ71_1961_MONOMER or MetaCyc_GJ71_2051_MONOMER or MetaCyc_GJ71_3314_MONOMER

170. MNXR63782_i, EC 1.4.3.4
   H2O + dioxygen + monoamine <=> hydrogen peroxide + aldehyde + an alkylamine  (intracellular)
   Genes: MetaCyc_GJ71_1949_MONOMER or MetaCyc_GJ71_2053_MONOMER

171. primary_alcohol:NADP+ oxidoreductase, EC 1.1.1.2, 1.1.1.71
   H(+) + aldehyde + NADPH <=> NADP(+) + a primary alcohol  (intracellular)
   Genes: MetaCyc_GJ71_212_MONOMER or MetaCyc_GJ71_735_MONOMER or MetaCyc_GJ71_877_MONOMER or MetaCyc_GJ71_937_MONOMER or MetaCyc_GJ71_1098_MONOMER or MetaCyc_GJ71_2304_MONOMER or MetaCyc_GJ71_2564_MONOMER or MetaCyc_GJ71_2635_MONOMER or MetaCyc_GJ71_3066_MONOMER or MetaCyc_GJ71_3313_MONOMER or MetaCyc_GJ71_3316_MONOMER or MetaCyc_GJ71_3422_MONOMER

172. phosphate-monoester phosphohydrolase, EC 3.1.3.1, 3.1.3.2
   a primary alcohol + phosphate <=> phosphate monoester (0) + H2O  (intracellular)
   Genes: MetaCyc_GJ71_4523_MONOMER or MetaCyc_GJ71_2949_MONOMER or MetaCyc_GJ71_4366_MONOMER

173. alkane,reduced-flavoprotein:oxygen oxidoreductase (RH-hydroxylating), EC 1.14.14.1
   H2O + an oxidized flavoprotein + a primary alcohol <=> a reduced flavoprotein + A + dioxygen  (intracellular)
   Genes: MetaCyc_GJ71_935_MONOMER or MetaCyc_GJ71_2616_MONOMER or MetaCyc_GJ71_3085_MONOMER

174. R09996
   dioxygen + dinitrogen <=> 2 nitric oxide  (intracellular)

175. 2-oxoglutarate:oxygen oxidoreductase (decarboxylating, ethylene-forming), EC 1.13.12.19
   2 H(+) + 2-oxoglutarate + dioxygen <=> 3 CO(2) + H2O + ethene  (intracellular)

176. MNXR24053_i
   CO(2) + Cl(-) + protoanemonin <=> (2-chloro-5-oxo-2,5-dihydro-2-furyl)acetate  (intracellular)
   Genes: MetaCyc_GJ71_419_MONOMER

177. MNXR13050_i
   H2O + (2-chloro-5-oxo-2,5-dihydro-2-furyl)acetate <=> 2 H(+) + Cl(-) + maleylacetate  (intracellular)

178. R03758, EC 1.1.1.103
   2 H(+) + L-2-amino-3-oxobutanoate <=> ammonioacetone + CO(2)  (intracellular)

179. MNXR61463_i, EC 1.2.4.4
   H(+) + 3-methyl-2-oxobutanoate + an [apo BCAA dehydrogenase E2 protein] N6-lipoyl-L-lysine <=> an [apo BCAA dehydrogenase E2 protein] N6-S-[2-methylpropanoyl]dihydrolipoyl-L-lysine + CO(2)  (intracellular)
   Genes: MetaCyc_GJ71_4181_MONOMER or MetaCyc_GJ71_4182_MONOMER

180. MNXR19382_i, EC 2.3.1.168
   isobutyryl-CoA + an [apo BCAA dehydrogenase E2 protein] N6-dihydrolipoyl-L-lysine <=> an [apo BCAA dehydrogenase E2 protein] N6-S-[2-methylpropanoyl]dihydrolipoyl-L-lysine + CoA  (intracellular)

181. MNXR9564_i, EC 1.14.11.34
   H(+) + N(omega)-hydroxyarginine + CO(2) + succinate(2-) <=> 2-oxoglutarate + dioxygen + L-argininium(1+)  (intracellular)

182. L-glutamate:ferredoxin oxidoreductase (deaminating), EC 1.4.7.1
   3 H(+) + NH4(+) + 2 reduced ferredoxin + 2-oxoglutarate <=> 2 oxidized ferredoxin + H2O + L-glutamate  (intracellular)
   Genes: MetaCyc_GJ71_573_MONOMER or MetaCyc_GJ71_3570_MONOMER

183. hydrogen:ferredoxin oxidoreductase, EC 1.12.7.2, 1.12.99.-
   2 H(+) + reduced ferredoxin <=> oxidized ferredoxin + H2  (intracellular)

184. MNXR37935_i, EC 6.3.2.17
   a 5,10-methylene-tetrahydrofolate + ATP + L-glutamate <=> a 5,10-methylene-tetrahydrofolate + ADP + phosphate  (intracellular)
   Genes: MetaCyc_GJ71_4473_MONOMER

185. MNXR37110_i, EC 6.3.2.17
   ATP + an N10-formyl-tetrahydrofolate + L-glutamate <=> ADP + an N10-formyl-tetrahydrofolate + phosphate  (intracellular)
   Genes: MetaCyc_GJ71_4473_MONOMER

186. MNXR22733_i, EC 3.5.4.9
   5,10-methenyl-tetrahydropteroyl-[γ-Glu](n) + H2O <=> an N10-formyl-tetrahydrofolate  (intracellular)
   Genes: MetaCyc_GJ71_4201_MONOMER

187. MNXR22734_i, EC 6.3.4.3
   ADP + an N10-formyl-tetrahydrofolate + phosphate <=> a tetrahydrofolate-glutamate + ATP + formate  (intracellular)
   Genes: MetaCyc_GJ71_2124_MONOMER

188. MNXR37029_i, EC 3.5.1.9
   H2O + N-formylkynurenine <=> 3 H(+) + L-kynurenine zwitterion + formate  (intracellular)
   Genes: MetaCyc_GJ71_2724_MONOMER

189. glycinamide ribonucleotide transformylase, EC 2.1.2.-
   H(+) + N(2)-formyl-N(1)-(5-phospho-D-ribosyl)glycinamide(2-) + ADP + phosphate <=> ATP + formate + N(1)-(5-phospho-D-ribosyl)glycinamide(1-)  (intracellular)
   Genes: MetaCyc_GJ71_359_MONOMER

190. MNXR57577_i, EC 4.1.99.17
   3 H(+) + 5'-deoxyadenosine + formate + L-methionine zwitterion + 4-amino-2-methyl-5-phosphonatomethylpyrimidine(2-) + carbon monoxide <=> S-adenosyl-L-methionine + 5-amino-1-(5-phosphonato-D-ribosyl)imidazol-3-ium  (intracellular)
   Genes: MetaCyc_GJ71_5284_MONOMER

191. MNXR23702_i, EC 2.1.1.163
   H(+) + menaquinol-9 + S-adenosyl-L-homocysteine <=> S-adenosyl-L-methionine + demethylmenaquinol-9  (intracellular)
   Genes: MetaCyc_GJ71_1601_MONOMER or MetaCyc_GJ71_3241_MONOMER

192. MNXR52141_i, EC 2.1.1.-, 2.1.1.163
   S-adenosyl-L-homocysteine + a menaquinone <=> a demethylmenaquinone + S-adenosyl-L-methionine  (intracellular)
   Genes: MetaCyc_GJ71_1601_MONOMER

193. MNXR710_i, EC 2.1.1.163
   H(+) + S-adenosyl-L-homocysteine + menaquinol-8 <=> S-adenosyl-L-methionine + 2-demethylmenaquinol-8  (intracellular)
   Genes: MetaCyc_GJ71_1601_MONOMER or MetaCyc_GJ71_2767_MONOMER or MetaCyc_GJ71_3241_MONOMER

194. MNXR55224_i, EC 2.5.1.74
   H(+) + 1,4-dihydroxy-2-naphthoate + all-trans-Octaprenyl diphosphate <=> diphosphate(3-) + CO(2) + 2-demethylmenaquinol-8  (intracellular)
   Genes: MetaCyc_GJ71_3112_MONOMER or MetaCyc_GJ71_4884_MONOMER

195. MNXR11510_i, EC 6.3.4.6
   2 H(+) + urea-1-carboxylate + ADP + phosphate <=> urea + CO(2) + H2O + ATP  (intracellular)
   Genes: MetaCyc_GJ71_3030_MONOMER

196. MNXR62388_i, EC 2.3.1.180
   a 3-oxo-glutaryl-[acp] methyl ester + CoA + CO(2) <=> a malonyl-[acp] + malonyl-CoA methyl ester  (intracellular)

197. MNXR36778_i, EC 2.3.1.179
   a 3-oxo-cis-vaccenoyl-[acp] + CO(2) + holo-[acyl-carrier protein] <=> a palmitoleoyl-[acp] + a malonyl-[acp]  (intracellular)

198. MNXR62017_i, EC 2.3.1.39
   H(+) + holo-[acyl-carrier protein] + malonyl-CoA <=> CoA + a malonyl-[acp]  (intracellular)
   Genes: MetaCyc_GJ71_3788_MONOMER

199. MNXR37885_i, EC 2.3.1.41
   CO(2) + a 3-oxo-palmitoyl-[acp] + holo-[acyl-carrier protein] <=> a myristoyl-[acp] + a malonyl-[acp]  (intracellular)

200. MNXR23953_i, EC 1.3.1.9
   H(+) + NADH(2-) + a trans tetradec-2-enoyl-[acp] <=> a myristoyl-[acp] + NAD(+)  (intracellular)

201. MNXR20704_i, EC 1.2.1.3
   H2O + octanal + NAD(+) <=> 2 H(+) + NADH(2-) + octanoate  (intracellular)
   Genes: MetaCyc_GJ71_1367_MONOMER or MetaCyc_GJ71_2325_MONOMER or MetaCyc_GJ71_2800_MONOMER or MetaCyc_GJ71_3464_MONOMER

202. MNXR21331_i, EC 1.1.1.35
   H(+) + NADH(2-) + 4-hydroxybenzoyl-acetyl-CoA <=> 3-(4-hydroxyphenyl)-3-hydroxy-propionyl-CoA + NAD(+)  (intracellular)
   Genes: MetaCyc_GJ71_5039_MONOMER or MetaCyc_GJ71_5408_MONOMER

203. MNXR21330_i, EC 4.2.1.17
   H2O + 4-coumaroyl-CoA <=> 3-(4-hydroxyphenyl)-3-hydroxy-propionyl-CoA  (intracellular)
   Genes: MetaCyc_GJ71_997_MONOMER or MetaCyc_GJ71_2385_MONOMER or MetaCyc_GJ71_2531_MONOMER or MetaCyc_GJ71_4536_MONOMER or MetaCyc_GJ71_5039_MONOMER

204. MNXR20330_i, EC 1.3.1.9
   H(+) + NADH(2-) + a trans-2-enoyl-[acyl-carrier protein] <=> a 2,3,4-saturated fatty acyl-[acp] + NAD(+)  (intracellular)

205. MNXR20331_i, EC 1.3.1.10
   H(+) + a trans-2-enoyl-[acyl-carrier protein] + NADPH <=> NADP(+) + a 2,3,4-saturated fatty acyl-[acp]  (intracellular)

206. MNXR64085_i, EC 1.1.1.100
   H(+) + a cis,cis-delta11,29-3-oxo-C48:2-[acp] + NADPH <=> a cis,cis-delta11,29-3-hydroxy C48:2-[acp] + NADP(+)  (intracellular)
   Genes: MetaCyc_GJ71_208_MONOMER or MetaCyc_GJ71_1398_MONOMER or MetaCyc_GJ71_3472_MONOMER or MetaCyc_GJ71_3787_MONOMER or MetaCyc_GJ71_4636_MONOMER

207. MNXR64074_i, EC 1.1.1.100
   H(+) + a cis,cis-delta21,39-3-oxo-C58:2-[acp] + NADPH <=> a cis,cis-delta21,39-3-hydroxyC58:2-[acp] + NADP(+)  (intracellular)
   Genes: MetaCyc_GJ71_208_MONOMER or MetaCyc_GJ71_1398_MONOMER or MetaCyc_GJ71_3472_MONOMER or MetaCyc_GJ71_3787_MONOMER or MetaCyc_GJ71_4636_MONOMER

208. MNXR64040_i, EC 1.1.1.100
   H(+) + a cis,cis-delta7,19-3-oxo-C38:2-[acp] + NADPH <=> a cis,cis-delta7,19-3-hydroxyC38:2-[acp] + NADP(+)  (intracellular)
   Genes: MetaCyc_GJ71_208_MONOMER or MetaCyc_GJ71_1398_MONOMER or MetaCyc_GJ71_3472_MONOMER or MetaCyc_GJ71_3787_MONOMER or MetaCyc_GJ71_4636_MONOMER

209. RXN-14023
   glycolaldehyde + H(+) + NADPH <=> ethylene glycol + NADP(+)  (intracellular)
   Genes: MetaCyc_GJ71_1367_MONOMER or MetaCyc_GJ71_2325_MONOMER or MetaCyc_GJ71_2800_MONOMER or MetaCyc_GJ71_3464_MONOMER

210. RXN-14050
   1-pyrroline-3-hydroxy-5-carboxylate + NADP(+) + 2 H2O <=> NADPH + H(+) + 4-hydroxy-L-glutamate: C5H8NO5  (intracellular)
   Genes: MetaCyc_GJ71_371_MONOMER

211. MNXR21510_i, EC 1.1.1.100
   H(+) + a 3-oxo-pimelyl-[acp] methyl ester + NADPH <=> a 3R-hydroxypimelyl-[acp] methyl ester + NADP(+)  (intracellular)
   Genes: MetaCyc_GJ71_208_MONOMER or MetaCyc_GJ71_1398_MONOMER or MetaCyc_GJ71_3472_MONOMER or MetaCyc_GJ71_3787_MONOMER or MetaCyc_GJ71_4636_MONOMER

212. MNXR21511_i, EC 4.2.1.59
   a 3R-hydroxypimelyl-[acp] methyl ester <=> an enoylpimelyl-[acp] methyl ester + H2O  (intracellular)

213. MNXR21512_i, EC 1.3.1.10
   H(+) + an enoylpimelyl-[acp] methyl ester + NADPH <=> a pimelyl-[acp] methyl ester + NADP(+)  (intracellular)

214. MNXR21513_i, EC 3.1.1.85
   H(+) + a pimelyl-[acp] + methanol <=> a pimelyl-[acp] methyl ester + H2O  (intracellular)
   Genes: MetaCyc_GJ71_4139_MONOMER

215. MNXR64091_i, EC 1.1.1.100
   H(+) + a cis,cis-delta19,31-3-oxo-C50:2-[acp] + NADPH <=> a cis,cis-delta19,31-3-hydroxyC50:2-[acp] + NADP(+)  (intracellular)
   Genes: MetaCyc_GJ71_208_MONOMER or MetaCyc_GJ71_1398_MONOMER or MetaCyc_GJ71_3472_MONOMER or MetaCyc_GJ71_3787_MONOMER or MetaCyc_GJ71_4636_MONOMER

216. MNXR24442_i, EC 1.1.1.100
   NADPH + a 3-oxo-behenoyl-[acp] <=> NADP(+) + a (R)-3-hydroxybehenoyl-[acp]  (intracellular)
   Genes: MetaCyc_GJ71_208_MONOMER or MetaCyc_GJ71_1398_MONOMER or MetaCyc_GJ71_3472_MONOMER or MetaCyc_GJ71_3787_MONOMER or MetaCyc_GJ71_4636_MONOMER

217. MNXR24505_i, EC 4.2.1.-
   H2O + a trans-docos-2-enoyl-[acp] <=> a (R)-3-hydroxybehenoyl-[acp]  (intracellular)

218. NADPH:quinone oxidoreductase, EC 1.6.5.10, 1.6.5.2
   H(+) + a quinone + NADPH <=> a quinol + NADP(+)  (intracellular)
   Genes: MetaCyc_GJ71_949_MONOMER or MetaCyc_GJ71_2184_MONOMER or MetaCyc_GJ71_3231_MONOMER or MetaCyc_GJ71_3408_MONOMER or MetaCyc_GJ71_4987_MONOMER

219. MNXR37177_i, EC 1.1.5.4
   a quinone + (S)-malate <=> a quinol + oxaloacetate  (intracellular)
   Genes: MetaCyc_GJ71_2926_MONOMER or MetaCyc_GJ71_4602_MONOMER or MetaCyc_GJ71_4614_MONOMER

220. citrate oxaloacetate-lyase (forming acetate from the pro-S carboxymethyl group of citrate), EC 4.1.3.6
   citrate <=> acetate + oxaloacetate  (intracellular)
   Genes: BCN_2271 or BCN_4495

221. O3-acetyl-L-serine:thiosulfate 2-amino-2-carboxyethyltransferase (reducing, L-cysteine-forming), EC 2.5.1.47, 2.5.1.49, 4.2.99.8
   H(+) + thioredoxin + trioxidosulfanidosulfate(1-) + O-acetyl-L-serine zwitterion <=> thioredoxin disulfide + acetate + L-cysteine zwitterion + HSO(3)(-)  (intracellular)
   Genes: BCN_0065 or BCN_1764 or BCN_4283 or BCN_5334

222. O3-Acetyl-L-serine acetate-lyase (adding hydrogen sulfide), EC 2.5.1.47
   2 H(+) + acetate + L-selenocysteine zwitterion <=> H(+) + O-acetyl-L-serine zwitterion + hydrogen selenide  (intracellular)
   Genes: MetaCyc_GJ71_77_MONOMER or MetaCyc_GJ71_1872_MONOMER or MetaCyc_GJ71_5469_MONOMER

223. O-acetyl-L-homoserine:methanethiol 3-amino-3-carboxypropyltransferase, EC 2.5.1.49, 4.2.99.10
   H(+) + acetate + L-methionine zwitterion <=> methanethiol + O-acetyl-L-homoserine zwitterion  (intracellular)
   Genes: MetaCyc_GJ71_5469_MONOMER

224. RXN-14007
   1-methylthio-xylulose 5-phosphate: C6H11O7PS + 2 H(+) <=> 1-deoxy-D-xylulose 5-phosphate(2-) + methanethiol  (intracellular)

225. R07464
   4-methyl-5-(2-phosphonatooxyethyl)thiazole(2-) <=> C15815 + 1-deoxy-D-xylulose 5-phosphate(2-) + L-tyrosine zwitterion  (intracellular)
   Genes: BCN_0710

226. R07465
   2-iminoacetate + C15815 + L-tyrosine zwitterion <=> 4-methyl-5-(2-phosphonatooxyethyl)thiazole(2-)  (intracellular)
   Genes: BCN_0710

227. MNXR24802_i, EC 2.8.1.10
   2-iminoacetate + 1-deoxy-D-xylulose 5-phosphate(2-) + a thiocarboxy-adenylated-[ThiS-Protein] <=> a ThiS sulfur-carrier protein + 2 H2O + (R,Z)- 2-(2-carboxy-4-methylthiazol-5(2H)-ylidene)ethyl phosphate  (intracellular)

228. MNXR24017_i, EC 2.7.7.73
   diphosphate(3-) + a carboxy-adenylated-[ThiS sulfur-carrier protein] <=> a ThiS sulfur-carrier protein + ATP  (intracellular)

229. MNXR62641_i, EC 2.5.1.3
   2 H(+) + 2-Methyl-4-amino-5-hydroxymethylpyrimidine diphosphate + (R,Z)- 2-(2-carboxy-4-methylthiazol-5(2H)-ylidene)ethyl phosphate <=> diphosphate(3-) + CO(2) + thiamine(1+) monophosphate(2-)  (intracellular)
   Genes: MetaCyc_GJ71_475_MONOMER

230. MNXR20389_i, EC 1.4.4.2
   glycine + a [glycine-cleavage complex H protein] N6-lipoyl-L-lysine <=> a [glycine-cleavage complex H protein] N6-aminomethyldihydrolipoyl-L-lysine + CO(2)  (intracellular)
   Genes: MetaCyc_GJ71_4245_MONOMER or MetaCyc_GJ71_4246_MONOMER

231. MNXR20390_i, EC 2.1.2.10
   a [glycine-cleavage complex H protein] N6-aminomethyldihydrolipoyl-L-lysine + (6S)-5,6,7,8-tetrahydrofolate <=> a [glycine-cleavage complex H protein] N6-dihydrolipoyl-L-lysine + NH4(+) + (6R)-5,10-methylenetetrahydrofolate  (intracellular)
   Genes: MetaCyc_GJ71_4247_MONOMER

232. MNXR23378_i, EC 1.8.1.4
   H(+) + NADH(2-) + a [glycine-cleavage complex H protein] N6-lipoyl-L-lysine <=> a [glycine-cleavage complex H protein] N6-dihydrolipoyl-L-lysine + NAD(+)  (intracellular)
   Genes: MetaCyc_GJ71_2739_MONOMER or MetaCyc_GJ71_4183_MONOMER

233. MNXR62629_i, EC 1.1.1.35
   H(+) + NADH(2-) + 3-oxohexanoyl-CoA <=> (S)-3-hydroxyhexanoyl-CoA + NAD(+)  (intracellular)
   Genes: MetaCyc_GJ71_5039_MONOMER or MetaCyc_GJ71_5408_MONOMER

234. MNXR62610_i, EC 1.1.1.35
   H(+) + NADH(2-) + 3-oxodecanoyl-CoA <=> (S)-3-hydroxydecanoyl-CoA + NAD(+)  (intracellular)
   Genes: MetaCyc_GJ71_5039_MONOMER or MetaCyc_GJ71_5408_MONOMER

235. MNXR22664_i
   H(+) + NADH(2-) + dipicolinate <=> NAD(+) + (S)-2,3-dihydrodipicolinate  (intracellular)
   Genes: MetaCyc_GJ71_3737_MONOMER or MetaCyc_GJ71_3738_MONOMER

236. MNXR22345_i, EC 1.1.1.35
   H(+) + NADH(2-) + 3-[(3aS,4S,5R,7aS)-5-hydroxy-7a-methyl-1-oxo-octahydro-1H-inden-4-yl]-3-oxopropanoyl-CoA <=> NAD(+) + 3-[(3aS,4S,5R,7aS)-5-hydroxy-7a-methyl-1-oxo-octahydro-1H-inden-4-yl]-3-hydroxypropanoyl-CoA  (intracellular)
   Genes: MetaCyc_GJ71_5039_MONOMER or MetaCyc_GJ71_5408_MONOMER

237. MNXR22344_i, EC 4.2.1.-
   H2O + (2E)-3-[(3aS,4S,5R,7aS)-5-hydroxy-7a-methyl-1-oxo-octahydro-1H-inden-4-yl]prop-2-enoyl-CoA <=> 3-[(3aS,4S,5R,7aS)-5-hydroxy-7a-methyl-1-oxo-octahydro-1H-inden-4-yl]-3-hydroxypropanoyl-CoA  (intracellular)

238. MNXR61443_i, EC 1.1.1.178
   H(+) + NADH(2-) + 2-methylacetoacetyl-CoA(4-) <=> 2-methyl-3-hydroxybutyryl-CoA + NAD(+)  (intracellular)

239. MNXR64201_i, EC 4.2.1.17
   H2O + 2-methylbut-2-enoyl-CoA <=> 2-methyl-3-hydroxybutyryl-CoA  (intracellular)
   Genes: MetaCyc_GJ71_997_MONOMER or MetaCyc_GJ71_2385_MONOMER or MetaCyc_GJ71_2531_MONOMER or MetaCyc_GJ71_4536_MONOMER or MetaCyc_GJ71_5039_MONOMER

240. (S)-3-methyl-2-oxopentanoate:NAD+ 2-oxidoreductase (CoA-methylbutanoylating), EC 1.2.1.-, 1.2.1.25
   CoA + (S)-3-methyl-2-oxovalerate + NAD(+) <=> NADH(2-) + CO(2) + 2-methylbutanoyl-CoA  (intracellular)
   Genes: MetaCyc_GJ71_4182_MONOMER

241. MNXR37192_i, EC 2.3.1.168
   2-methylbutanoyl-CoA + an [apo BCAA dehydrogenase E2 protein] N6-dihydrolipoyl-L-lysine <=> [lipoamide acyltransferase] N6-S-[2-methylbutanoyl]dihydrolipoyl-L-lysine + CoA  (intracellular)

242. MNXR20554_i, EC 1.2.4.4
   (S)-3-methyl-2-oxovalerate + an [apo BCAA dehydrogenase E2 protein] N6-lipoyl-L-lysine <=> [lipoamide acyltransferase] N6-S-[2-methylbutanoyl]dihydrolipoyl-L-lysine + CO(2)  (intracellular)

243. MNXR63708_i, EC 2.5.1.74
   H(+) + all-trans-Heptaprenyl diphosphate + 1,4-dihydroxy-2-naphthoate <=> diphosphate(3-) + CO(2) + demethylmenaquinol-7  (intracellular)
   Genes: MetaCyc_GJ71_3112_MONOMER

244. MNXR62488_i, EC 2.1.1.163
   H(+) + menaquinol-7 + S-adenosyl-L-homocysteine <=> S-adenosyl-L-methionine + demethylmenaquinol-7  (intracellular)
   Genes: MetaCyc_GJ71_1601_MONOMER

245. MNXR23773_i, EC 2.1.1.163
   H(+) + menaquinol-10 + S-adenosyl-L-homocysteine <=> S-adenosyl-L-methionine + demethylmenaquinol-10  (intracellular)
   Genes: MetaCyc_GJ71_1601_MONOMER

246. MNXR23690_i, EC 2.1.1.163
   H(+) + menaquinone-7 + S-adenosyl-L-homocysteine <=> demethylmenaquinone-7 + S-adenosyl-L-methionine  (intracellular)
   Genes: MetaCyc_GJ71_2767_MONOMER or MetaCyc_GJ71_3241_MONOMER

247. MNXR61903_i, EC 2.1.1.80
   S-adenosyl-L-methionine + peptidyl-glutamate <=> a protein-L-glutamate--O5-methyl-ester + S-adenosyl-L-homocysteine  (intracellular)
   Genes: MetaCyc_GJ71_1728_MONOMER

248. MNXR23774_i, EC 2.1.1.163
   H(+) + menaquinol-11 + S-adenosyl-L-homocysteine <=> S-adenosyl-L-methionine + demethylmenaquinol-11  (intracellular)
   Genes: MetaCyc_GJ71_1601_MONOMER

249. MNXR20781_i, EC 1.97.1.-
   S-adenosyl-L-methionine + an inactive ribonucleoside triphosphate reductase <=> an active ribonucleoside triphosphate reductase + 5'-deoxyadenosine + L-methionine zwitterion  (intracellular)
   Genes: MetaCyc_GJ71_3519_MONOMER

250. MNXR49917_i, EC 1.97.1.4
   S-adenosyl-L-methionine + a reduced flavodoxin + a [formate C acetyltransferase]-glycine <=> a [formate C acetyltransferase]-glycin -2-yl radical + a flavodoxin semiquinone + 5'-deoxyadenosine + L-methionine zwitterion  (intracellular)
   Genes: MetaCyc_GJ71_553_MONOMER

251. MNXR49040_i, EC 2.8.1.6
   H(+) + biotin + 2 5'-deoxyadenosine + 2 L-methionine zwitterion + an unsulfurated sulfur acceptor <=> dethiobiotin(1-) + 2 S-adenosyl-L-methionine + S-sulfanyl-[acceptor]  (intracellular)
   Genes: MetaCyc_GJ71_4137_MONOMER

252. MNXR23710_i, EC 2.1.1.163
   H(+) + S-adenosyl-L-homocysteine + menaquinol-6 <=> S-adenosyl-L-methionine + demethylmenaquinol-6  (intracellular)
   Genes: MetaCyc_GJ71_1601_MONOMER or MetaCyc_GJ71_2767_MONOMER

253. MNXR49698_i, EC 2.1.1.-
   S-adenosyl-L-homocysteine + a methylated methyl acceptor <=> S-adenosyl-L-methionine + a demethylated methyl acceptor  (intracellular)

254. MNXR23778_i, EC 2.1.1.163
   H(+) + menaquinol-13 + S-adenosyl-L-homocysteine <=> S-adenosyl-L-methionine + demethylmenaquinol-13  (intracellular)
   Genes: MetaCyc_GJ71_1601_MONOMER

255. MNXR23775_i, EC 2.1.1.163
   H(+) + menaquinol-12 + S-adenosyl-L-homocysteine <=> S-adenosyl-L-methionine + demethylmenaquinol-12  (intracellular)
   Genes: MetaCyc_GJ71_1601_MONOMER

256. MNXR24277_i
   S-adenosyl-L-homocysteine + a methylated ribosomal protein L11 <=> S-adenosyl-L-methionine + a non-methylated ribosomal protein L11  (intracellular)
   Genes: MetaCyc_GJ71_4332_MONOMER

257. S-adenosyl-L-methionine:tRNA 5-methylaminomethyl-2-thiouridine methyltransferase, EC 2.1.1.61
   H(+) + S-adenosyl-L-homocysteine + tRNA containing 5-methylaminomethyl-2-thiouridylate <=> S-adenosyl-L-methionine + a tRNA containing 5-aminomethyl-2-thiouridine  (intracellular)
   Genes: MetaCyc_GJ71_4414_MONOMER

258. S-Adenosyl-L-methionine:unsaturated-phospholipid methyltransferase (cyclizing), EC 2.1.1.79
   H(+) + S-adenosyl-L-homocysteine + a phospholipid cyclopropane fatty acid <=> a phospholipid olefinic fatty acid + S-adenosyl-L-methionine  (intracellular)
   Genes: MetaCyc_GJ71_386_MONOMER or MetaCyc_GJ71_3335_MONOMER

259. MNXR24116_i
   H(+) + S-adenosyl-L-homocysteine + a [protein]-N5-methyl-L-glutamine <=> S-adenosyl-L-methionine + a [protein]-L-glutamine  (intracellular)
   Genes: MetaCyc_GJ71_5393_MONOMER

260. MNXR61515_i, EC 2.3.2.13
   an alkylamine + a [protein]-L-glutamine <=> NH4(+) + a protein-N5-alkylglutamine  (intracellular)
   Genes: MetaCyc_GJ71_3970_MONOMER

261. MNXR37249_i, EC 3.5.4.8
   H2O + 4-aminoimidazole <=> 2 H(+) + NH4(+) + 4-imidazolone  (intracellular)

262. MNXR37275_i, EC 3.5.2.-
   H(+) + H2O + 4-imidazolone <=> N-formimidoylglycine zwitterion  (intracellular)

263. Blasticidin-S aminohydrolase, EC 3.5.4.23
   H(+) + H2O + blasticidin S(1+) <=> NH4(+) + Deaminohydroxyblasticidin S  (intracellular)
   Genes: MetaCyc_GJ71_3559_MONOMER

264. MNXR62280_i, EC 1.4.3.4
   H2O + dioxygen + 5-MeOT <=> NH4(+) + hydrogen peroxide + 5-methoxyindoleacetaldehyde  (intracellular)
   Genes: MetaCyc_GJ71_1949_MONOMER or MetaCyc_GJ71_2053_MONOMER

265. MNXR63351_i
   2 H(+) + H2O + dioxygen + 4-Imidazolone-5-propanoate <=> NH4(+) + formate + 4-oxoglutaramate  (intracellular)

266. GTP 7,8-8,9-dihydrolase, EC 3.5.4.16
   H2O + GTP <=> H(+) + formate + 7,8-dihydroneopterin 3'-triphosphate(4-)  (intracellular)
   Genes: MetaCyc_GJ71_1599_MONOMER

267. MNXR22864_i
   H2O + formyl-isoglutamine <=> formate + L-isoglutamine  (intracellular)

268. Formyl-L-methionyl peptide amidohydrolase, EC 3.5.1.88
   H2O + formyl-L-methionyl peptide <=> H(+) + formate + methionyl peptide  (intracellular)
   Genes: MetaCyc_GJ71_3803_MONOMER or MetaCyc_GJ71_3982_MONOMER

269. MNXR24226_i
   H(+) + NH4(+) <=> NH4(+)  (intracellular)

270. RXN-14033
   alpha-aminobutyric acid + H2O <=> 2-oxobutanoate + NH4(+) + 2 H(+)  (intracellular)
   Genes: MetaCyc_GJ71_4672_MONOMER

271. D-alanine:oxygen oxidoreductase (deaminating), EC 1.4.3.19, 1.4.3.3
   NH4(+) + hydrogen peroxide + pyruvate <=> D-alanine zwitterion + H2O + dioxygen  (intracellular)
   Genes: MetaCyc_GJ71_815_MONOMER or MetaCyc_GJ71_2804_MONOMER

272. MNXR19851_i, EC 3.4.16.4
   D-alanine zwitterion + a N-acetylglucosamine--N-acetylmuramyl-(tetrapeptide) pyrophosphoryl-undecaprenol <=> a lipid II + H2O  (intracellular)
   Genes: MetaCyc_GJ71_14_MONOMER or MetaCyc_GJ71_1359_MONOMER or MetaCyc_GJ71_1556_MONOMER or MetaCyc_GJ71_1975_MONOMER or MetaCyc_GJ71_2092_MONOMER or MetaCyc_GJ71_2538_MONOMER or MetaCyc_GJ71_4096_MONOMER or MetaCyc_GJ71_4526_MONOMER or MetaCyc_GJ71_4875_MONOMER or MetaCyc_GJ71_5042_MONOMER or MetaCyc_GJ71_5452_MONOMER

273. MNXR62356_i, EC 3.4.16.-
   H(+) + a peptidoglycan tetramer with L,D cross-links (L-lys-D-Asn-L-Lys) + 4 D-alanine zwitterion + Undecaprenyl diphosphate <=> 2 a peptidoglycan dimer (tetrapeptide) + 3 H2O  (intracellular)
   Genes: MetaCyc_GJ71_3163_MONOMER

274. MNXR35070_i, EC 3.4.17.14
   D-alanine zwitterion + UDP-N-acetylmuramoyl-L-alanyl-γ-D-glutamyl-L-lysyl-D-alanine <=> UDP-N-acetylmuramoyl-L-alanyl-gamma-D-glutamyl-L-lysyl-D-alanyl-D-alanine(3-) + H2O  (intracellular)
   Genes: MetaCyc_GJ71_14_MONOMER or MetaCyc_GJ71_1359_MONOMER or MetaCyc_GJ71_1556_MONOMER or MetaCyc_GJ71_1975_MONOMER or MetaCyc_GJ71_2092_MONOMER or MetaCyc_GJ71_2538_MONOMER or MetaCyc_GJ71_4096_MONOMER or MetaCyc_GJ71_4526_MONOMER or MetaCyc_GJ71_4875_MONOMER or MetaCyc_GJ71_5042_MONOMER or MetaCyc_GJ71_5452_MONOMER

275. MNXR26369_i, EC 6.3.2.10
   H(+) + UDP-N-acetylmuramoyl-L-alanyl-gamma-D-glutamyl-L-lysyl-D-alanyl-D-alanine(3-) + ADP + phosphate <=> ATP + D-alanyl-D-alanine + UDP-N-acetylmuramoyl-L-alanyl-D-gamma-glutamyl-L-lysine(3-)  (intracellular)
   Genes: MetaCyc_GJ71_275_MONOMER

276. MNXR36198_i, EC 2.7.8.13
   UDP-N-acetylmuramoyl-L-alanyl-gamma-D-glutamyl-L-lysyl-D-alanyl-D-alanine(3-) + ditrans,octacis-undecaprenyl phosphate <=> undecaprenyldiphosphonato-N-acetylmuramoyl-L-alanyl-D-gamma-glutamyl-L-lysyl-D-alanyl-D-alanine + UMP(2-)  (intracellular)
   Genes: MetaCyc_GJ71_3852_MONOMER

277. RXN-14025
   UMP(2-) + H2O <=> uridine + phosphate  (intracellular)
   Genes: MetaCyc_GJ71_3090_MONOMER or MetaCyc_GJ71_4123_MONOMER or MetaCyc_GJ71_5006_MONOMER

278. UDP-N-acetyl-D-glucosamine:undecaprenyl-phosphate N-acetyl-D-glucosamine phosphotransferase, EC 2.7.8.33
   UDP-N-acetyl-alpha-D-glucosamine(2-) + ditrans,octacis-undecaprenyl phosphate <=> N-acetyl-D-glucosaminyldiphospho-ditrans,octacis-undecaprenol + UMP(2-)  (intracellular)
   Genes: MetaCyc_GJ71_5253_MONOMER